One subsystem of Path2Models BMID000000142400, a genome-scale metabolic model of Enterococcus casseliflavus EC20: 2 reactions and 2 genes.
The model assigns no subsystems; reactions are grouped by the KEGG pathway of their KEGG reaction, so a group may be only a fragment of its pathway. Arrows are two-way because the pipeline did not curate directions.

reaction | equation | compartment | EC | gene rule | PMID
acetaldehyde:NAD+ oxidoreductase (CoA-acetylating) | H(+) + NADH(2-) + acetyl-CoA(4-) <-> CoA + acetaldehyde + NAD(+) | intracellular | 1.2.1.10 | ECBG_01601 | -
2-Hydroxy-5-methyl-cis,cis-muconate 2-Oxo-5-methyl-cis-muconate isomerase | 2-Hydroxy-5-methyl-cis,cis-muconate <-> 5-methyl-2-oxo-3-hexene-1,6-dioate | intracellular | 5.3.2.- | ECBG_00786 | -

Subsystem: Xylene degradation